One subsystem of Published model iSB619, a genome-scale metabolic model of Staphylococcus aureus subsp. aureus N315: 4 reactions and 5 genes.
The model file names no subsystems; reactions are grouped by the subsystem or pathway that their identifiers have in BiGG, VMH, KEGG or MetaCyc, so a group may be only a fragment of its pathway.

- L-Aspartate + ATP → 4-Phospho-L-aspartate + ADP in the cytosol. aspartate kinase, irreversible, encoded by SA1163 or SA1225.
- L-Serine + 5,6,7,8-Tetrahydrofolate → Glycine + H2O + 5,10-Methylenetetrahydrofolate in the cytosol. glycine hydroxymethyltransferase, encoded by SA1915.
- L-Threonine ⇌ Acetaldehyde + Glycine in the cytosol. Threonine Aldolase, encoded by SA1154.
- H+ + Hydroxypyruvate + NADH ⇌ (R)-Glycerate + NAD+ in the cytosol. glycerate dehydrogenase, encoded by SA2098.

Subsystem: Glycine, serine, alanine, and threonine metabolism